cell-surface glycoconjugate-linked phosphocholine biosynthesis in an organism or community that the file does not name
Subsystem of L_lactis_310 (DriesClose/Validation-PaRMMoSaHN), a genome-scale metabolic model of an organism or community that the file does not name. It holds 3 reactions and 1 gene.

reaction | equation | compartment | EC | gene rule | PMID
rxn00751_c0: ATP:choline phosphotransferase | ATP + Choline => H+ + ADP + Phosphocholine | cytosol | 2.7.1.32 | MAHDIM_04490 | -
rxn01380_c0: CTP:choline-phosphate cytidylyltransferase | CTP + Phosphocholine <=> PPi + CDPcholine | cytosol | 2.7.7.15 | - | -
rxn01885_c0: CTP:choline-phosphate cytidylyltransferase | CTP + 2-Trimethylaminoethylphosphonate <=> PPi + CMP-2-trimethylaminoethylphosphonate | cytosol | 2.7.7.15 | - | -